bin.57 (ParkinsonLab/Chicken_microbiome): melibiose degradation
Organism: an organism or community that the file does not name
30 reactions and 2 genes.

1. Galactosylglycerol galactohydrolase, EC 3.2.1.22
   H2O + Galactosylglycerol → Glycerol + Galactose  (cytosol)
   Genes: k141_135594_9679_7925 or k141_721545_478_2139

2. 3-O-alpha-D-Galactosyl-1D-myo-inositol galactohydrolase, EC 3.2.1.22
   H2O + Galactinol → Galactose + L-Inositol  (cytosol)
   Genes: k141_135594_9679_7925 or k141_721545_478_2139

3. Epimelibiose galactohydrolase, EC 3.2.1.22
   H2O + Epimelibiose → Galactose + D-Mannose  (cytosol)
   Genes: k141_135594_9679_7925 or k141_721545_478_2139

4. Melibiitol galactohydrolase, EC 3.2.1.22
   H2O + Melibiitol → Galactose + Sorbitol  (cytosol)
   Genes: k141_135594_9679_7925 or k141_721545_478_2139

5. a-galactosidase (stachyose), EC 3.2.1.22
   H2O + Stachyose → Galactose + Melitose  (cytosol)
   Genes: k141_135594_9679_7925 or k141_721545_478_2139

6. Raffinose galactohydrolase, EC 3.2.1.22
   H2O + Melitose → Sucrose + Galactose  (cytosol)
   Genes: k141_135594_9679_7925 or k141_721545_478_2139

7. Raffinose galactohydrolase, EC 3.2.1.22
   H2O + Melitose → Sucrose + beta D-Galactose  (cytosol)
   Genes: k141_135594_9679_7925 or k141_721545_478_2139

8. Raffinose galactohydrolase, EC 3.2.1.22
   H2O + Melitose → Sucrose + alpha-D-Galactose  (cytosol)
   Genes: k141_135594_9679_7925 or k141_721545_478_2139

9. alpha-galactosidase, putative / melibiase, putative / alpha-D-galactoside galactohydrolase, putative, EC 3.2.1.22
   H2O + Digalactosylceramide ⇌ Galactose + Cerebroside  (cytosol)
   Genes: k141_135594_9679_7925 or k141_721545_478_2139

10. alpha-galactosidase, putative / melibiase, putative / alpha-D-galactoside galactohydrolase, putative, EC 3.2.1.22
   H2O + DGDG ⇌ Galactose + MGDG  (cytosol)
   Genes: k141_135594_9679_7925 or k141_721545_478_2139

11. rxn03838, EC 3.2.1.22
   H2O + Manninotriose → Galactose + Melibiose  (cytosol)
   Genes: k141_135594_9679_7925 or k141_721545_478_2139

12. melibiose galactohydrolase, EC 3.2.1.22
   H2O + Melibiose → D-Glucose + Galactose  (cytosol)
   Genes: k141_135594_9679_7925 or k141_721545_478_2139

13. alpha-D-galactosidase, EC 3.2.1.22
   H2O + Melibiose → beta-D-Glucose + alpha-D-Galactose  (cytosol)
   Genes: k141_135594_9679_7925 or k141_721545_478_2139

14. melibiose galactohydrolase, EC 3.2.1.22
   H2O + Melibiose → ALPHA-D-GLUCOSE + alpha-D-Galactose  (cytosol)
   Genes: k141_135594_9679_7925 or k141_721545_478_2139

15. Digalactosylceramide galactohydrolase, EC 3.2.1.22
   H2O + Digalactosylceramide → Galactose + Cerebroside  (cytosol)
   Genes: k141_135594_9679_7925 or k141_721545_478_2139

16. Digalactosyl-diacylglycerol galactohydrolase, EC 3.2.1.22
   H2O + DGDG → Galactose + MGDG  (cytosol)
   Genes: k141_135594_9679_7925 or k141_721545_478_2139

17. Galactosylglycerol galactohydrolase, EC 3.2.1.22
   H2O + Galactosylglycerol → Glycerol + beta D-Galactose  (cytosol)
   Genes: k141_135594_9679_7925 or k141_721545_478_2139

18. Galactosylglycerol galactohydrolase, EC 3.2.1.22
   H2O + Galactosylglycerol → Glycerol + alpha-D-Galactose  (cytosol)
   Genes: k141_135594_9679_7925 or k141_721545_478_2139

19. 1-alpha-D-Galactosyl-myo-inositol galactohydrolase, EC 3.2.1.22
   H2O + Galactinol → L-Inositol + beta D-Galactose  (cytosol)
   Genes: k141_135594_9679_7925 or k141_721545_478_2139

20. 1-alpha-D-Galactosyl-myo-inositol galactohydrolase, EC 3.2.1.22
   H2O + Galactinol → L-Inositol + alpha-D-Galactose  (cytosol)
   Genes: k141_135594_9679_7925 or k141_721545_478_2139

21. Epimelibiose galactohydrolase, EC 3.2.1.22
   H2O + Epimelibiose → alpha-D-Galactose + ALPHA-D-MANNOSE  (cytosol)
   Genes: k141_135594_9679_7925 or k141_721545_478_2139

22. Melibiitol galactohydrolase, EC 3.2.1.22
   H2O + Melibiitol → Sorbitol + beta D-Galactose  (cytosol)
   Genes: k141_135594_9679_7925 or k141_721545_478_2139

23. Melibiitol galactohydrolase, EC 3.2.1.22
   H2O + Melibiitol → Sorbitol + alpha-D-Galactose  (cytosol)
   Genes: k141_135594_9679_7925 or k141_721545_478_2139

24. R03634, EC 3.2.1.22
   H2O + Stachyose → Melitose + beta D-Galactose  (cytosol)
   Genes: k141_135594_9679_7925 or k141_721545_478_2139

25. R03634, EC 3.2.1.22
   H2O + Stachyose → Melitose + alpha-D-Galactose  (cytosol)
   Genes: k141_135594_9679_7925 or k141_721545_478_2139

26. Digalactosylceramide galactohydrolase, EC 3.2.1.22
   H2O + Digalactosylceramide → beta D-Galactose + Cerebroside  (cytosol)
   Genes: k141_135594_9679_7925 or k141_721545_478_2139

27. Digalactosylceramide galactohydrolase, EC 3.2.1.22
   H2O + Digalactosylceramide → Cerebroside + alpha-D-Galactose  (cytosol)
   Genes: k141_135594_9679_7925 or k141_721545_478_2139

28. Digalactosyl-diacylglycerol galactohydrolase, EC 3.2.1.22
   H2O + 2,3-Di-O-acyl-1-O-(6-O-alpha-D-galactosyl-beta-D-galactosyl)-D- glycerol → beta D-Galactose + MGDG  (cytosol)
   Genes: k141_135594_9679_7925 or k141_721545_478_2139

29. Digalactosyl-diacylglycerol galactohydrolase, EC 3.2.1.22
   H2O + 2,3-Di-O-acyl-1-O-(6-O-alpha-D-galactosyl-beta-D-galactosyl)-D- glycerol → MGDG + alpha-D-Galactose  (cytosol)
   Genes: k141_135594_9679_7925 or k141_721545_478_2139

30. R05549, EC 3.2.1.22
   H2O + Manninotriose → Melibiose + alpha-D-Galactose  (cytosol)
   Genes: k141_135594_9679_7925 or k141_721545_478_2139

Genes: k141_135594_9679_7925, k141_721545_478_2139